Cardiolipin Biosynthesis CL(a-13:0/a-17:0/i-14:0/a-17:0)[rac] (SMP0418831)

Organism: Mus musculus
Category: Metabolite Pathway / Metabolic

Reactions among these elements:
1. Dihydroxyacetone phosphate + NADH => Glycerol 3-phosphate + NAD; catalyst: Glycerol-3-phosphate dehydrogenase [NAD(+)], cytoplasmic (Gpd1)
2. Anteisotridecanoyl-CoA + Glycerol 3-phosphate => Coenzyme A + LysoPA(a-13:0/0:0); catalyst: Glycerol-3-phosphate acyltransferase
3. LysoPA(a-13:0/0:0) + Anteisoheptadecanoyl-CoA => PA(a-13:0/a-17:0) + Coenzyme A; catalyst: 1-Acyl-sn-glycerol-3-phosphate acyltransferase epsilon
4. Cytidine triphosphate + PA(a-13:0/a-17:0) => Pyrophosphate + CDP-DG(a-13:0/a-17:0); catalyst: Phosphatidate cytidylyltransferase 2
5. CDP-DG(a-13:0/a-17:0) + Glycerol 3-phosphate => PGP(a-13:0/a-17:0) + Cytidine monophosphate; catalyst: CDP-diacylglycerol--glycerol-3-phosphate 3-phosphatidyltransferase, mitochondrial

Proteins:
Glycerol-3-phosphate dehydrogenase [NAD(+)], cytoplasmic (Gpd1, P13707); Glycerol-3-phosphate dehydrogenase [NAD(+)], cytoplasmic (Gpd1, Q5DTS5); 1-Acyl-sn-glycerol-3-phosphate acyltransferase epsilon (Agpat5, Q9D1E8); 1-acyl-sn-glycerol-3-phosphate acyltransferase epsilon (Agpat5, Q8CGN6); Phosphatidate cytidylyltransferase 2 (Cds2, Q99L43); Phosphatidate cytidylyltransferase 2 (Cds2, Q6NSU1); CDP-diacylglycerol--glycerol-3-phosphate 3-phosphatidyltransferase, mitochondrial (Pgs1, Q8BHF7); CDP-diacylglycerol--glycerol-3-phosphate 3-phosphatidyltransferase, mitochondrial (Pgs1, Q8R4R7); Phosphatidylglycerophosphatase and protein-tyrosine phosphatase 1 (Ptpmt1, Q66GT5); Phosphatidylglycerophosphatase and protein-tyrosine phosphatase 1 (Ptpmt1, Q9D622); Glycerol-3-phosphate acyltransferase; Cardiolipin synthase

Genes in the diagram:
Gpam, Crls1

Metabolites:
Anteisoheptadecanoyl-CoA; Anteisotridecanoyl-CoA; CDP-DG(a-13:0/a-17:0); CDP-DG(i-14:0/a-17:0); Coenzyme A; Cytidine monophosphate; Cytidine triphosphate; Dihydroxyacetone phosphate; Glycerol 3-phosphate; Hydrogen Ion; LysoPA(a-13:0/0:0); NAD; NADH; PA(a-13:0/a-17:0); PG(16:0/16:0); PGP(a-13:0/a-17:0); Phosphate; Pyrophosphate; Water

Summary:
Cardiolipin (CL) is an important component of the inner mitochondrial membrane where it constitutes about 20% of the total lipid composition. It is essential for the optimal function of numerous enzymes that are involved in mitochondrial energy metabolism (Wikipedia). Cardiolipin biosynthesis occurs mainly in the mitochondria, but there also exists an alternative synthesis route for CDP-diacylglycerol that takes place in the endoplasmic reticulum. This second route may supplement this pathway. All membrane-localized enzymes are coloured dark green in the image. First, dihydroxyacetone phosphate (or glycerone phosphate) from glycolysis is used by the cytosolic enzyme glycerol-3-phosphate dehydrogenase [NAD(+)] to synthesize sn-glycerol 3-phosphate. Second, the mitochondrial outer membrane enzyme glycerol-3-phosphate acyltransferase esterifies an acyl-group to the sn-1 position of sn-glycerol 3-phosphate to form 1-acyl-sn-glycerol 3-phosphate (lysophosphatidic acid or LPA). Third, the enzyme 1-acyl-sn-glycerol-3-phosphate acyltransferase converts LPA into phosphatidic acid (PA or 1,2-diacyl-sn-glycerol 3-phosphate) by esterifying an acyl-group to the sn-2 position of the glycerol backbone. PA is then transferred to the inner mitochondrial membrane to continue cardiolipin synthesis. Fourth, magnesium-dependent phosphatidate cytidylyltransferase catalyzes the conversion of PA into CDP-diacylglycerol. Fifth, CDP-diacylglycerol--glycerol-3-phosphate 3-phosphatidyltransferase synthesizes phosphatidylglycerophosphate (PGP). Sixth, phosphatidylglycerophosphatase and protein-tyrosine phosphatase dephosphorylates PGP to form phosphatidylglycerol (PG). Last, cardiolipin synthase catalyzes the synthesis of cardiolipin by transferring a phosphatidyl group from a second CDP-diacylglycerol to PG. It requires a divalent metal cation cofactor.

References:
PMID 3027100, PMID 3755721, PMID 3015943, PMID 1721057, PMID 16682971, PMID 16141072